Biosynthesis of secondary metabolites - Hymenobacter qilianensis (part 1 of 2)
KEGG pathway hqi01110
Organism: Hymenobacter qilianensis (Prokaryotes > Bacteria > Bacteroidota > Hymenobacter)
Genes are placed on KEGG's reference pathway by orthology. The organism may not use every step.
Class: Pathway map

[Heme biosynthesis, plants and bacteria, glutamate => heme (module M00121, complete in this genome)]
1) L-Glutamate <=> L-Glutamyl-tRNA(Glu). tRNA(Glu) + L-Glutamate + ATP <=> L-Glutamyl-tRNA(Glu) + Diphosphate + AMP (R05578, EC 6.1.1.17). Catalysed by glutamyl-tRNA synthetase: H9L05_07270.
2) L-Glutamyl-tRNA(Glu) <=> (S)-4-Amino-5-oxopentanoate. L-Glutamyl-tRNA(Glu) + NADPH + H+ <=> (S)-4-Amino-5-oxopentanoate + tRNA(Glu) + NADP+ (R04109, EC 1.2.1.70). Catalysed by glutamyl-tRNA reductase: H9L05_07560, hemA (H9L05_17955).
3) (S)-4-Amino-5-oxopentanoate <=> 5-Aminolevulinate. 5-Aminolevulinate <=> (S)-4-Amino-5-oxopentanoate (R02272, EC 5.4.3.8). Catalysed by glutamate-1-semialdehyde 2,1-aminomutase: H9L05_00620, hemL (H9L05_19980).
4) 5-Aminolevulinate <=> Porphobilinogen. 2 5-Aminolevulinate <=> Porphobilinogen + 2 H2O (R00036, EC 4.2.1.24). Catalysed by porphobilinogen synthase: hemB (H9L05_08385).
5) Porphobilinogen <=> Hydroxymethylbilane. 4 Porphobilinogen + H2O <=> Hydroxymethylbilane + 4 Ammonia (R00084, EC 2.5.1.61). Catalysed by hydroxymethylbilane synthase: hemC (H9L05_10980).
6) Hydroxymethylbilane <=> Uroporphyrinogen III. Hydroxymethylbilane <=> Uroporphyrinogen III + H2O (R03165, EC 4.2.1.75). Catalysed by uroporphyrinogen-III synthase: H9L05_05395.
7) Uroporphyrinogen III <=> Coproporphyrinogen III. Uroporphyrinogen III <=> Coproporphyrinogen III + 4 CO2 (R03197, EC 4.1.1.37). Catalysed by uroporphyrinogen decarboxylase: hemE (H9L05_01565).
8) Coproporphyrinogen III <=> Protoporphyrinogen IX. Coproporphyrinogen III + Oxygen <=> Protoporphyrinogen IX + 2 CO2 + 2 H2O (R03220, EC 1.3.3.3). Catalysed by coproporphyrinogen III oxidase: hemF (H9L05_17945).
9) Protoporphyrinogen IX <=> Protoporphyrin. Protoporphyrinogen IX + 3 Oxygen <=> Protoporphyrin + 3 Hydrogen peroxide (R03222, EC 1.3.3.4). Catalysed by protoporphyrinogen/coproporphyrinogen III oxidase: hemG (H9L05_12950).
10) Protoporphyrin <=> Heme. Protoporphyrin + Fe2+ <=> Heme + 2 H+ (R00310, EC 4.98.1.1). Catalysed by protoporphyrin/coproporphyrin ferrochelatase: hemH (H9L05_04905).

[Lycopene biosynthesis, geranylgeranyl-PP => lycopene (module M00097, complete in this genome)]
1) Geranylgeranyl diphosphate <=> Prephytoene diphosphate. 2 Geranylgeranyl diphosphate <=> Diphosphate + Prephytoene diphosphate (R02065, EC 2.5.1.32). Catalysed by 15-cis-phytoene synthase: H9L05_01295.
2) Prephytoene diphosphate <=> 15-cis-Phytoene. Prephytoene diphosphate <=> Diphosphate + 15-cis-Phytoene (R04218, EC 2.5.1.32). Catalysed by 15-cis-phytoene synthase: H9L05_01295.
3) 15-cis-Phytoene <=> 15,9'-dicis-Phytofluene. Reaction R09653. No gene is listed for this step.
4) 15,9'-dicis-Phytofluene <=> 9,15,9'-tricis-zeta-Carotene. Reaction R09654. No gene is listed for this step.
5) 9,15,9'-tricis-zeta-Carotene <=> 9,9'-dicis-zeta-Carotene. Reaction R09655. No gene is listed for this step.
6) 9,9'-dicis-zeta-Carotene <=> 7,9,9'-tricis-Neurosporene. Reaction R09656. No gene is listed for this step.
7) 7,9,9'-tricis-Neurosporene <=> 7,9,7',9'-tetracis-Lycopene. Reaction R09658. No gene is listed for this step.
8) 7,9,7',9'-tetracis-Lycopene <=> Lycopene. Reaction R07512. No gene is listed for this step.
9) From the product of step 2: 15-cis-Phytoene <=> all-trans-Phytofluene. 15-cis-Phytoene + Acceptor <=> all-trans-Phytofluene + Reduced acceptor (R09692, EC 1.3.99.28, 1.3.99.29, 1.3.99.31). Catalysed by phytoene desaturase: crtI (H9L05_01300).
10) all-trans-Phytofluene <=> all-trans-zeta-Carotene. all-trans-Phytofluene + Acceptor <=> all-trans-zeta-Carotene + Reduced acceptor (R04787, EC 1.3.99.28, 1.3.99.29, 1.3.99.31). Catalysed by phytoene desaturase: crtI.
11) all-trans-zeta-Carotene <=> all-trans-Neurosporene. all-trans-zeta-Carotene + Reduced acceptor + Oxygen <=> all-trans-Neurosporene + 2 H2O + Acceptor (R04798, EC 1.3.99.26, 1.3.99.28, 1.3.99.31). Catalysed by phytoene desaturase: crtI.
12) all-trans-Neurosporene <=> Lycopene. all-trans-Neurosporene + Reduced acceptor + Oxygen <=> Lycopene + Acceptor + 2 H2O (R04800, EC 1.3.99.26, 1.3.99.31). Catalysed by phytoene desaturase: crtI.

[dTDP-L-Rha biosynthesis, Glc-1P => dTDP-L-Rha (module M00793, complete in this genome)]
1) D-Glucose 1-phosphate <=> dTDP-glucose. dTTP + D-Glucose 1-phosphate <=> Diphosphate + dTDP-glucose (R02328, EC 2.7.7.24). Catalysed by glucose-1-phosphate thymidylyltransferase: H9L05_05570, rfbA (H9L05_07725), H9L05_09730.
2) dTDP-glucose <=> dTDP-4-oxo-6-deoxy-D-glucose. dTDP-glucose <=> dTDP-4-oxo-6-deoxy-D-glucose + H2O (R06513, EC 4.2.1.46). Catalysed by dTDP-glucose 4,6-dehydratase: H9L05_02495, rfbB (H9L05_07715).
3) dTDP-4-oxo-6-deoxy-D-glucose <=> dTDP-4-dehydro-beta-L-rhamnose (R06514, EC 5.1.3.13). Catalysed by dTDP-4-dehydrorhamnose 3,5-epimerase: rfbC (H9L05_09250).
4) dTDP-4-dehydro-beta-L-rhamnose <=> dTDP-L-rhamnose. dTDP-L-rhamnose + NADP+ <=> dTDP-4-dehydro-beta-L-rhamnose + NADPH + H+ (R02777, EC 1.1.1.133). Catalysed by dTDP-4-dehydrorhamnose reductase: H9L05_10990.

[Astaxanthin biosynthesis, beta-carotene => astaxanthin (module M01044, complete in this genome)]
1) beta-Carotene <=> Echinenone. beta-Carotene + 2 Reduced acceptor + 2 Oxygen <=> Echinenone + 2 Acceptor + 3 H2O (R05345, EC 1.14.99.63). Catalysed by beta-carotene/zeaxanthin 4-ketolase: H9L05_01275.
2) Echinenone <=> Canthaxanthin. Echinenone + 2 Reduced acceptor + 2 Oxygen <=> Canthaxanthin + 2 Acceptor + 3 H2O (R07563, EC 1.14.99.63). Catalysed by beta-carotene/zeaxanthin 4-ketolase: H9L05_01275.
3) Canthaxanthin <=> Phoenicoxanthin. Canthaxanthin + 2 Reduced ferredoxin + H+ + Oxygen <=> Phoenicoxanthin + 2 Oxidized ferredoxin + H2O (R07568, EC 1.14.15.24). Catalysed by beta-carotene 3-hydroxylase: H9L05_01315.
4) Phoenicoxanthin <=> Astaxanthin. Phoenicoxanthin + 2 Reduced ferredoxin + H+ + Oxygen <=> Astaxanthin + 2 Oxidized ferredoxin + H2O (R07572, EC 1.14.15.24). Catalysed by beta-carotene 3-hydroxylase: H9L05_01315.

[Zeaxanthin biosynthesis, lycopene => beta-carotene => zeaxanthin (module M01045, complete in this genome)]
1) Lycopene <=> gamma-Carotene (R05341, EC 5.5.1.19). Catalysed by lycopene beta-cyclase: H9L05_08000.
2) gamma-Carotene <=> beta-Carotene (R03824, EC 5.5.1.19). Catalysed by lycopene beta-cyclase: H9L05_08000.
3) beta-Carotene <=> beta-Cryptoxanthin. beta-Carotene + 2 Reduced ferredoxin + H+ + Oxygen <=> beta-Cryptoxanthin + 2 Oxidized ferredoxin + H2O (R07558, EC 1.14.15.24). Catalysed by beta-carotene 3-hydroxylase: H9L05_01315.
4) beta-Cryptoxanthin <=> Zeaxanthin. beta-Cryptoxanthin + 2 Reduced ferredoxin + H+ + Oxygen <=> Zeaxanthin + 2 Oxidized ferredoxin + H2O (R07559, EC 1.14.15.24). Catalysed by beta-carotene 3-hydroxylase: H9L05_01315.

[Valine/isoleucine biosynthesis, pyruvate => valine / 2-oxobutanoate => isoleucine (module M00019, partly present)]
1) Pyruvate <=> (S)-2-Acetolactate. (S)-2-Acetolactate + CO2 <=> 2 Pyruvate (R00226, EC 2.2.1.6). Catalysed by acetolactate synthase I/II/III large subunit: ilvB (H9L05_15165); acetolactate synthase I/III small subunit: ilvN (H9L05_15170).
2) (S)-2-Acetolactate <=> 3-Hydroxy-3-methyl-2-oxobutanoic acid (R05071, EC 1.1.1.86). Catalysed by ketol-acid reductoisomerase: ilvC (H9L05_15175).
3) 3-Hydroxy-3-methyl-2-oxobutanoic acid <=> (R)-2,3-Dihydroxy-3-methylbutanoate. (R)-2,3-Dihydroxy-3-methylbutanoate + NADP+ <=> 3-Hydroxy-3-methyl-2-oxobutanoic acid + NADPH + H+ (R04440, EC 1.1.1.86). Catalysed by ketol-acid reductoisomerase: ilvC.
Alternative to steps 2-3: (S)-2-Acetolactate => (R)-2,3-Dihydroxy-3-methylbutanoate. (R)-2,3-Dihydroxy-3-methylbutanoate + NADP+ <=> (S)-2-Acetolactate + NADPH + H+ (R04439, EC 1.1.1.86). Catalysed by ketol-acid reductoisomerase: ilvC.
4) (R)-2,3-Dihydroxy-3-methylbutanoate <=> 3-Methyl-2-oxobutanoic acid. Reaction R04441. No gene is listed for this step.
5) 3-Methyl-2-oxobutanoic acid <=> L-Valine. L-Valine + 2-Oxoglutarate <=> 3-Methyl-2-oxobutanoic acid + L-Glutamate (R01214, EC 2.6.1.42). Catalysed by branched-chain amino acid aminotransferase: H9L05_15090.
6) New starting compound: 2-Oxobutanoate <=> (S)-2-Aceto-2-hydroxybutanoate. Pyruvate + 2-Oxobutanoate <=> (S)-2-Aceto-2-hydroxybutanoate + CO2 (R08648, EC 2.2.1.6). Catalysed by acetolactate synthase I/II/III large subunit: ilvB; acetolactate synthase I/III small subunit: ilvN.
7) (S)-2-Aceto-2-hydroxybutanoate <=> (R)-3-Hydroxy-3-methyl-2-oxopentanoate (R05069, EC 1.1.1.86). Catalysed by ketol-acid reductoisomerase: ilvC.
8) (R)-3-Hydroxy-3-methyl-2-oxopentanoate <=> (R)-2,3-Dihydroxy-3-methylpentanoate. (R)-2,3-Dihydroxy-3-methylpentanoate + NADP+ <=> (R)-3-Hydroxy-3-methyl-2-oxopentanoate + NADPH + H+ (R05068, EC 1.1.1.86). Catalysed by ketol-acid reductoisomerase: ilvC.
9) (R)-2,3-Dihydroxy-3-methylpentanoate <=> (S)-3-Methyl-2-oxopentanoic acid. Reaction R05070. No gene is listed for this step.
10) (S)-3-Methyl-2-oxopentanoic acid <=> L-Isoleucine. L-Isoleucine + 2-Oxoglutarate <=> (S)-3-Methyl-2-oxopentanoic acid + L-Glutamate (R02199, EC 2.6.1.42). Catalysed by branched-chain amino acid aminotransferase: H9L05_15090.

[Histidine biosynthesis, PRPP => histidine (module M00026, partly present)]
1) 5-Phospho-alpha-D-ribose 1-diphosphate <=> 1-(5-Phospho-D-ribosyl)-ATP. Reaction R01071. No gene is listed for this step.
2) 1-(5-Phospho-D-ribosyl)-ATP <=> Phosphoribosyl-AMP. 1-(5-Phospho-D-ribosyl)-ATP + H2O <=> Phosphoribosyl-AMP + Diphosphate (R04035, EC 3.6.1.31). Catalysed by phosphoribosyl-AMP cyclohydrolase / phosphoribosyl-ATP pyrophosphohydrolase: H9L05_17465.
3) Phosphoribosyl-AMP <=> 5-(5-Phospho-D-ribosylaminoformimino)-1-(5-phosphoribosyl)-imidazole-4-carboxamide. Phosphoribosyl-AMP + H2O <=> 5-(5-Phospho-D-ribosylaminoformimino)-1-(5-phosphoribosyl)-imidazole-4-carboxamide (R04037, EC 3.5.4.19). Catalysed by phosphoribosyl-AMP cyclohydrolase / phosphoribosyl-ATP pyrophosphohydrolase: H9L05_17465.
4) 5-(5-Phospho-D-ribosylaminoformimino)-1-(5-phosphoribosyl)-imidazole-4-carboxamide <=> N-(5'-Phospho-D-1'-ribulosylformimino)-5-amino-1-(5''-phospho-D-ribosyl)-4-imidazolecarboxamide (R04640, EC 5.3.1.16). Catalysed by phosphoribosylformimino-5-aminoimidazole carboxamide ribotide isomerase: hisA (H9L05_17480).
5) N-(5'-Phospho-D-1'-ribulosylformimino)-5-amino-1-(5''-phospho-D-ribosyl)-4-imidazolecarboxamide <=> D-erythro-1-(Imidazol-4-yl)glycerol 3-phosphate. N-(5'-Phospho-D-1'-ribulosylformimino)-5-amino-1-(5''-phospho-D-ribosyl)-4-imidazolecarboxamide + L-Glutamine <=> D-erythro-1-(Imidazol-4-yl)glycerol 3-phosphate + 1-(5'-Phosphoribosyl)-5-amino-4-imidazolecarboxamide + L-Glutamate (R04558, EC 4.3.2.10). Catalysed by imidazole glycerol-phosphate synthase subunit HisF: hisF (H9L05_17475); imidazole glycerol-phosphate synthase subunit HisH: hisH (H9L05_17485).
6) D-erythro-1-(Imidazol-4-yl)glycerol 3-phosphate <=> 3-(Imidazol-4-yl)-2-oxopropyl phosphate. Reaction R03457. No gene is listed for this step.
7) 3-(Imidazol-4-yl)-2-oxopropyl phosphate <=> L-Histidinol phosphate. L-Histidinol phosphate + 2-Oxoglutarate <=> 3-(Imidazol-4-yl)-2-oxopropyl phosphate + L-Glutamate (R03243, EC 2.6.1.9). Catalysed by histidinol-phosphate aminotransferase: hisC (H9L05_17495).
8) L-Histidinol phosphate <=> L-Histidinol. Reaction R03013. No gene is listed for this step.
9) L-Histidinol <=> L-Histidinal. L-Histidinol + NAD+ <=> L-Histidinal + NADH + H+ (R03012, EC 1.1.1.23). Catalysed by histidinol dehydrogenase: hisD (H9L05_17500).
10) L-Histidinal <=> L-Histidine. L-Histidinal + H2O + NAD+ <=> L-Histidine + NADH + H+ (R01163, EC 1.1.1.23). Catalysed by histidinol dehydrogenase: hisD.

[Lysine biosynthesis, DAP aminotransferase pathway, aspartate => lysine (module M00527, partly present)]
1) L-Aspartate <=> 4-Phospho-L-aspartate. ATP + L-Aspartate <=> ADP + 4-Phospho-L-aspartate (R00480, EC 2.7.2.4). Catalysed by aspartate kinase: H9L05_00475.
2) 4-Phospho-L-aspartate <=> L-Aspartate 4-semialdehyde. L-Aspartate 4-semialdehyde + Orthophosphate + NADP+ <=> 4-Phospho-L-aspartate + NADPH + H+ (R02291, EC 1.2.1.11). Catalysed by aspartate-semialdehyde dehydrogenase: H9L05_09800.
3) L-Aspartate 4-semialdehyde <=> (2S,4S)-4-Hydroxy-2,3,4,5-tetrahydrodipicolinate. L-Aspartate 4-semialdehyde + Pyruvate <=> (2S,4S)-4-Hydroxy-2,3,4,5-tetrahydrodipicolinate + H2O (R10147, EC 4.3.3.7). Catalysed by 4-hydroxy-tetrahydrodipicolinate synthase: H9L05_18375.
4) (2S,4S)-4-Hydroxy-2,3,4,5-tetrahydrodipicolinate <=> 2,3,4,5-Tetrahydrodipicolinate. 2,3,4,5-Tetrahydrodipicolinate + NAD+ + H2O <=> (2S,4S)-4-Hydroxy-2,3,4,5-tetrahydrodipicolinate + NADH + H+ (R04198, EC 1.17.1.8). Catalysed by 4-hydroxy-tetrahydrodipicolinate reductase: dapB (H9L05_12460). Alternatively: 2,3,4,5-Tetrahydrodipicolinate + NADP+ + H2O <=> (2S,4S)-4-Hydroxy-2,3,4,5-tetrahydrodipicolinate + NADPH + H+ (R04199, EC 1.17.1.8). Catalysed by 4-hydroxy-tetrahydrodipicolinate reductase: dapB.
5) 2,3,4,5-Tetrahydrodipicolinate <=> LL-2,6-Diaminoheptanedioate. Reaction R07613. No gene is listed for this step.
6) LL-2,6-Diaminoheptanedioate <=> meso-2,6-Diaminoheptanedioate (R02735, EC 5.1.1.7). Catalysed by diaminopimelate epimerase: H9L05_10475.
7) meso-2,6-Diaminoheptanedioate <=> L-Lysine. Reaction R00451. No gene is listed for this step.

[Tryptophan biosynthesis, chorismate => tryptophan (module M00023, partly present)]
1) Chorismate <=> Anthranilate. Chorismate + Ammonia <=> Anthranilate + Pyruvate + H2O (R00985, EC 4.1.3.27). Catalysed by anthranilate synthase component I: H9L05_20195; anthranilate synthase component II: H9L05_05035, H9L05_20190. Alternatively: Chorismate + L-Glutamine <=> Anthranilate + Pyruvate + L-Glutamate (R00986, EC 4.1.3.27). Catalysed by anthranilate synthase component I: H9L05_20195; anthranilate synthase component II: H9L05_05035, H9L05_20190.
2) Anthranilate <=> N-(5-Phospho-D-ribosyl)anthranilate. N-(5-Phospho-D-ribosyl)anthranilate + Diphosphate <=> Anthranilate + 5-Phospho-alpha-D-ribose 1-diphosphate (R01073, EC 2.4.2.18). Catalysed by anthranilate phosphoribosyltransferase: trpD (H9L05_20185).
3) N-(5-Phospho-D-ribosyl)anthranilate <=> 1-(2-Carboxyphenylamino)-1-deoxy-D-ribulose 5-phosphate (R03509, EC 5.3.1.24). Catalysed by phosphoribosylanthranilate isomerase: H9L05_17580, H9L05_20175.
4) 1-(2-Carboxyphenylamino)-1-deoxy-D-ribulose 5-phosphate <=> Indoleglycerol phosphate. 1-(2-Carboxyphenylamino)-1-deoxy-D-ribulose 5-phosphate <=> Indoleglycerol phosphate + CO2 + H2O (R03508, EC 4.1.1.48). Catalysed by indole-3-glycerol phosphate synthase: trpC (H9L05_20180).
5) Indoleglycerol phosphate <=> L-Tryptophan. L-Serine + Indoleglycerol phosphate <=> L-Tryptophan + D-Glyceraldehyde 3-phosphate + H2O (R02722, EC 4.2.1.20). Catalysed by tryptophan synthase beta chain: trpB (H9L05_20170).

[Riboflavin biosynthesis, plants and bacteria, GTP => riboflavin/FMN/FAD (module M00125, partly present)]
1) GTP <=> 2,5-Diamino-6-(5-phospho-D-ribosylamino)pyrimidin-4(3H)-one. GTP + 4 H2O <=> Formate + 2,5-Diamino-6-(5-phospho-D-ribosylamino)pyrimidin-4(3H)-one + 2 Orthophosphate (R00425, EC 3.5.4.25). Catalysed by 3,4-dihydroxy 2-butanone 4-phosphate synthase / GTP cyclohydrolase II: H9L05_18500.
2) 2,5-Diamino-6-(5-phospho-D-ribosylamino)pyrimidin-4(3H)-one <=> 5-Amino-6-(5'-phosphoribosylamino)uracil. Reaction R03459. No gene is listed for this step.
3) 5-Amino-6-(5'-phosphoribosylamino)uracil <=> 5-Amino-6-(5'-phospho-D-ribitylamino)uracil. Reaction R03458. No gene is listed for this step.
4) 5-Amino-6-(5'-phospho-D-ribitylamino)uracil <=> 5-Amino-6-(1-D-ribitylamino)uracil. Reaction R07280. No gene is listed for this step.
5) New starting compound: D-Ribulose 5-phosphate <=> L-3,4-Dihydroxybutan-2-one 4-phosphate. D-Ribulose 5-phosphate <=> L-3,4-Dihydroxybutan-2-one 4-phosphate + Formate (R07281, EC 4.1.99.12). Catalysed by 3,4-dihydroxy 2-butanone 4-phosphate synthase / GTP cyclohydrolase II: H9L05_18500.
6) 5-Amino-6-(1-D-ribitylamino)uracil + L-3,4-Dihydroxybutan-2-one 4-phosphate <=> 6,7-Dimethyl-8-(D-ribityl)lumazine. 5-Amino-6-(1-D-ribitylamino)uracil + L-3,4-Dihydroxybutan-2-one 4-phosphate <=> 6,7-Dimethyl-8-(D-ribityl)lumazine + 2 H2O + Orthophosphate (R04457, EC 2.5.1.78). Catalysed by 6,7-dimethyl-8-ribityllumazine synthase: H9L05_07160.
7) 6,7-Dimethyl-8-(D-ribityl)lumazine <=> Riboflavin. 2 6,7-Dimethyl-8-(D-ribityl)lumazine <=> Riboflavin + 5-Amino-6-(1-D-ribitylamino)uracil (R00066, EC 2.5.1.9). Catalysed by riboflavin synthase: H9L05_16615.
8) Riboflavin <=> FMN. ATP + Riboflavin <=> ADP + FMN (R00549, EC 2.7.1.26). Catalysed by riboflavin kinase / FMN adenylyltransferase: H9L05_12340.
9) FMN <=> FAD. ATP + FMN <=> Diphosphate + FAD (R00161, EC 2.7.7.2). Catalysed by riboflavin kinase / FMN adenylyltransferase: H9L05_12340.

[Menaquinone biosynthesis, chorismate (+ polyprenyl-PP) => menaquinol (module M00116, partly present)]
1) Chorismate <=> Isochorismate (R01717, EC 5.4.4.2). Catalysed by isochorismate synthase: H9L05_13310.
2) Isochorismate <=> 2-Succinyl-5-enolpyruvyl-6-hydroxy-3-cyclohexene-1-carboxylate. Isochorismate + 2-Oxoglutarate <=> 2-Succinyl-5-enolpyruvyl-6-hydroxy-3-cyclohexene-1-carboxylate + CO2 (R08165, EC 2.2.1.9). Catalysed by 2-succinyl-5-enolpyruvyl-6-hydroxy-3-cyclohexene-1-carboxylate synthase: H9L05_13300, menD (H9L05_13305).
3) 2-Succinyl-5-enolpyruvyl-6-hydroxy-3-cyclohexene-1-carboxylate <=> (1R,6R)-6-Hydroxy-2-succinylcyclohexa-2,4-diene-1-carboxylate. Reaction R08166. No gene is listed for this step.
4) (1R,6R)-6-Hydroxy-2-succinylcyclohexa-2,4-diene-1-carboxylate <=> 2-Succinylbenzoate. 2-Succinylbenzoate + H2O <=> (1R,6R)-6-Hydroxy-2-succinylcyclohexa-2,4-diene-1-carboxylate (R04031, EC 4.2.1.113). Catalysed by o-succinylbenzoate synthase: H9L05_13625.
5) 2-Succinylbenzoate <=> 2-Succinylbenzoyl-CoA. ATP + 2-Succinylbenzoate + CoA <=> AMP + Diphosphate + 2-Succinylbenzoyl-CoA (R04030, EC 6.2.1.26). Catalysed by o-succinylbenzoate---CoA ligase: H9L05_13260.
6) 2-Succinylbenzoyl-CoA <=> 1,4-Dihydroxy-2-naphthoyl-CoA. 2-Succinylbenzoyl-CoA <=> 1,4-Dihydroxy-2-naphthoyl-CoA + H2O (R07263, EC 4.1.3.36). Catalysed by naphthoate synthase: menB (H9L05_13295).
7) 1,4-Dihydroxy-2-naphthoyl-CoA <=> 1,4-Dihydroxy-2-naphthoate. 1,4-Dihydroxy-2-naphthoyl-CoA + H2O <=> 1,4-Dihydroxy-2-naphthoate + CoA (R07262, EC 3.1.2.28). Catalysed by 1,4-dihydroxy-2-naphthoyl-CoA hydrolase: H9L05_13315.
8) 1,4-Dihydroxy-2-naphthoate + all-trans-Polyprenyl diphosphate <=> Demethylmenaquinol. Reaction R10757. No gene is listed for this step.
9) Demethylmenaquinol <=> Menaquinol. Reaction R09736. No gene is listed for this step.

[C5 isoprenoid biosynthesis, non-mevalonate pathway (module M00096, partly present)]
1) D-Glyceraldehyde 3-phosphate + Pyruvate <=> 1-Deoxy-D-xylulose 5-phosphate. Pyruvate + D-Glyceraldehyde 3-phosphate <=> 1-Deoxy-D-xylulose 5-phosphate + CO2 (R05636, EC 2.2.1.7). Catalysed by 1-deoxy-D-xylulose-5-phosphate synthase: H9L05_09780.
2) 1-Deoxy-D-xylulose 5-phosphate <=> 2-C-Methyl-D-erythritol 4-phosphate. Reaction R05688. No gene is listed for this step.
3) 2-C-Methyl-D-erythritol 4-phosphate <=> 4-(Cytidine 5'-diphospho)-2-C-methyl-D-erythritol. Reaction R05633. No gene is listed for this step.
4) 4-(Cytidine 5'-diphospho)-2-C-methyl-D-erythritol <=> 2-Phospho-4-(cytidine 5'-diphospho)-2-C-methyl-D-erythritol. Reaction R05634. No gene is listed for this step.
5) 2-Phospho-4-(cytidine 5'-diphospho)-2-C-methyl-D-erythritol <=> 2-C-Methyl-D-erythritol 2,4-cyclodiphosphate. 2-Phospho-4-(cytidine 5'-diphospho)-2-C-methyl-D-erythritol <=> 2-C-Methyl-D-erythritol 2,4-cyclodiphosphate + CMP (R05637, EC 4.6.1.12). Catalysed by 2-C-methyl-D-erythritol 2,4-cyclodiphosphate synthase: H9L05_05255.
6) 2-C-Methyl-D-erythritol 2,4-cyclodiphosphate <=> 1-Hydroxy-2-methyl-2-butenyl 4-diphosphate. 2-C-Methyl-D-erythritol 2,4-cyclodiphosphate + 2 Reduced ferredoxin <=> 1-Hydroxy-2-methyl-2-butenyl 4-diphosphate + H2O + 2 Oxidized ferredoxin (R08689, EC 1.17.7.1). Catalysed by (E)-4-hydroxy-3-methylbut-2-enyl-diphosphate synthase: ispG (H9L05_16340). Alternatively: 1-Hydroxy-2-methyl-2-butenyl 4-diphosphate + H2O + Oxidized flavodoxin <=> 2-C-Methyl-D-erythritol 2,4-cyclodiphosphate + Reduced flavodoxin (R10859, EC 1.17.7.3). Catalysed by (E)-4-hydroxy-3-methylbut-2-enyl-diphosphate synthase: ispG.
7) 1-Hydroxy-2-methyl-2-butenyl 4-diphosphate <=> Isopentenyl diphosphate. 1-Hydroxy-2-methyl-2-butenyl 4-diphosphate + 2 Reduced ferredoxin + 2 H+ <=> Isopentenyl diphosphate + 2 Oxidized ferredoxin + H2O (R05884, EC 1.17.7.4). Catalysed by 4-hydroxy-3-methylbut-2-en-1-yl diphosphate reductase: H9L05_03140.
8) Isopentenyl diphosphate <=> Dimethylallyl diphosphate. Reaction R01123. No gene is listed for this step.

[Pantothenate biosynthesis, valine/L-aspartate => pantothenate (module M00119, partly present)]
1) L-Valine <=> 3-Methyl-2-oxobutanoic acid. Reaction R01214 (H9L05_15090), as in step 5 of module M00019.
2) 3-Methyl-2-oxobutanoic acid <=> 2-Dehydropantoate. 5,10-Methylenetetrahydrofolate + 3-Methyl-2-oxobutanoic acid + H2O <=> Tetrahydrofolate + 2-Dehydropantoate (R01226, EC 2.1.2.11). Catalysed by 3-methyl-2-oxobutanoate hydroxymethyltransferase: panB (H9L05_11605).
3) 2-Dehydropantoate <=> (R)-Pantoate. Reaction R02472. No gene is listed for this step.
4) New starting compound: L-Aspartate <=> beta-Alanine. L-Aspartate <=> beta-Alanine + CO2 (R00489, EC 4.1.1.11). Catalysed by aspartate 1-decarboxylase: H9L05_07315.
5) (R)-Pantoate + beta-Alanine <=> Pantothenate. ATP + (R)-Pantoate + beta-Alanine <=> AMP + Diphosphate + Pantothenate (R02473, EC 6.3.2.1). Catalysed by pantoate--beta-alanine ligase: H9L05_07305.

[Threonine biosynthesis, aspartate => homoserine => threonine (module M00018, partly present)]
1) L-Aspartate <=> 4-Phospho-L-aspartate. Reaction R00480 (H9L05_00475), as in step 1 of module M00527.
2) 4-Phospho-L-aspartate <=> L-Aspartate 4-semialdehyde. Reaction R02291 (H9L05_09800), as in step 2 of module M00527.
3) L-Aspartate 4-semialdehyde <=> L-Homoserine. Reaction R01773 or R01775. No gene is listed for this step.
4) L-Homoserine <=> O-Phospho-L-homoserine. ATP + L-Homoserine <=> ADP + O-Phospho-L-homoserine (R01771, EC 2.7.1.39). Catalysed by homoserine kinase: H9L05_06500.
5) O-Phospho-L-homoserine <=> L-Threonine. O-Phospho-L-homoserine + H2O <=> L-Threonine + Orthophosphate (R01466, EC 4.2.3.1). Catalysed by threonine synthase: H9L05_02965, thrC (H9L05_06505).

[Phenylalanine biosynthesis, chorismate => phenylpyruvate => phenylalanine (module M00024, partly present)]
1) Chorismate <=> Prephenate (R01715, EC 5.4.99.5). Catalysed by chorismate mutase: H9L05_02020, H9L05_06895.
2) Prephenate <=> Phenylpyruvate. Prephenate <=> Phenylpyruvate + H2O + CO2 (R01373, EC 4.2.1.51). Catalysed by prephenate dehydratase: H9L05_06910.
3) Phenylpyruvate <=> L-Phenylalanine. L-Phenylalanine + 2-Oxoglutarate <=> Phenylpyruvate + L-Glutamate (R00694, EC 2.6.1.1, 2.6.1.9). Catalysed by aspartate aminotransferase: H9L05_01575, H9L05_03510, H9L05_13600; histidinol-phosphate aminotransferase: hisC.

[Glyoxylate cycle (module M00012, partly present)]
1) Acetyl-CoA + Oxaloacetate <=> Citrate. Citrate + CoA <=> Acetyl-CoA + H2O + Oxaloacetate (R00351, EC 2.3.3.1). Catalysed by citrate synthase: H9L05_18115.
2) Citrate <=> cis-Aconitate. Reaction R01325. No gene is listed for this step.
3) cis-Aconitate <=> Isocitrate. Reaction R01900. No gene is listed for this step.
4) Isocitrate <=> Glyoxylate. Isocitrate <=> Succinate + Glyoxylate (R00479, EC 4.1.3.1). Catalysed by isocitrate/methylisocitrate lyase: aceA (H9L05_12025).
5) Acetyl-CoA + Glyoxylate => (S)-Malate. Reaction R00472 or R00473 then R10612. No gene is listed for this step.
6) (S)-Malate <=> Oxaloacetate. (S)-Malate + NAD+ <=> Oxaloacetate + NADH + H+ (R00342, EC 1.1.1.37). Catalysed by malate dehydrogenase: mdh (H9L05_02200).

[Lutein biosynthesis, plants, lycopene => lutein (module M01040, partly present)]
1) Lycopene <=> delta-Carotene. Reaction R06963. No gene is listed for this step.
2) delta-Carotene <=> alpha-Carotene (R06962, EC 5.5.1.19). Catalysed by lycopene beta-cyclase: H9L05_08000.
3) alpha-Carotene <=> Zeinoxanthin. alpha-Carotene + 2 Reduced ferredoxin + H+ + Oxygen <=> Zeinoxanthin + 2 Oxidized ferredoxin + H2O (R07530, EC 1.14.15.24). Catalysed by beta-carotene 3-hydroxylase: H9L05_01315.
4) Zeinoxanthin <=> Lutein. Reaction R07531. No gene is listed for this step.

[Further reactions]
3-Oxo-OPC8-CoA <=> OPC6-CoA. OPC6-CoA + Acetyl-CoA <=> CoA + 3-Oxo-OPC8-CoA (R07891, EC 2.3.1.16). Catalysed by acetyl-CoA acyltransferase: H9L05_04840.
3-Oxo-OPC6-CoA <=> OPC4-CoA. OPC4-CoA + Acetyl-CoA <=> CoA + 3-Oxo-OPC6-CoA (R07895, EC 2.3.1.16). Catalysed by acetyl-CoA acyltransferase: H9L05_04840.
3-Oxo-OPC4-CoA <=> (+)-7-Isojasmonic acid CoA. (+)-7-Isojasmonic acid CoA + Acetyl-CoA <=> CoA + 3-Oxo-OPC4-CoA (R07899, EC 2.3.1.16). Catalysed by acetyl-CoA acyltransferase: H9L05_04840.
Acetyl-CoA <=> Acetoacetyl-CoA. 2 Acetyl-CoA <=> CoA + Acetoacetyl-CoA (R00238, EC 2.3.1.16, 2.3.1.9). Catalysed by acetyl-CoA C-acetyltransferase: H9L05_19655; acetyl-CoA acyltransferase: H9L05_04840.
(5S,6S)-6-Amino-5-hydroxycyclohexa-1,3-diene-1-carboxylate <=> (1R,6S)-6-Amino-5-oxocyclohex-2-ene-1-carboxylate (R09707, EC 5.3.3.17). Catalysed by trans-2,3-dihydro-3-hydroxyanthranilate isomerase: H9L05_14790.
Glycine <=> Ammonia. Glycine + Tetrahydrofolate + NAD+ <=> 5,10-Methylenetetrahydrofolate + Ammonia + CO2 + NADH + H+ (R01221, EC 1.4.1.27). Catalysed by dihydrolipoyl dehydrogenase: lpdA (H9L05_08790), lpdA (H9L05_22495); glycine cleavage system T protein (aminomethyltransferase): gcvT (H9L05_11975); glycine cleavage system H protein: gcvH (H9L05_09595).
D-Mannose 1-phosphate <=> GDP-mannose. GTP + D-Mannose 1-phosphate <=> Diphosphate + GDP-mannose (R00885, EC 2.7.7.13). Catalysed by mannose-1-phosphate guanylyltransferase: H9L05_11060.
Anthraniloyl-CoA <=> 2-Methylquinolin-4-ol. Anthraniloyl-CoA + 2 Malonyl-CoA <=> 2-Methylquinolin-4-ol + 3 CO2 + 3 CoA (R12049, EC 2.3.1.-). Catalysed by acyl carrier protein: H9L05_02690, H9L05_05225, H9L05_06260.
Indoleglycerol phosphate <=> Indole. Indoleglycerol phosphate <=> Indole + D-Glyceraldehyde 3-phosphate (R02340, EC 4.2.1.20). Catalysed by tryptophan synthase beta chain: trpB.
3-Dehydroquinate <=> 3-Dehydroshikimate. 3-Dehydroquinate <=> 3-Dehydroshikimate + H2O (R03084, EC 4.2.1.10). Catalysed by 3-dehydroquinate dehydratase II: aroQ (H9L05_18855).
Shikimate <=> Shikimate 3-phosphate. ATP + Shikimate <=> ADP + Shikimate 3-phosphate (R02412, EC 2.7.1.71). Catalysed by shikimate kinase: H9L05_08575.
Shikimate 3-phosphate <=> 5-O-(1-Carboxyvinyl)-3-phosphoshikimate. Phosphoenolpyruvate + Shikimate 3-phosphate <=> Orthophosphate + 5-O-(1-Carboxyvinyl)-3-phosphoshikimate (R03460, EC 2.5.1.19). Catalysed by 3-phosphoshikimate 1-carboxyvinyltransferase: H9L05_02010.
ADP-glucose <=> Amylose. ADP-glucose + Amylose <=> ADP + Amylose (R02421, EC 2.4.1.21). Catalysed by starch synthase: H9L05_07300.
Ammonia <=> L-Glutamine. ATP + L-Glutamate + Ammonia <=> ADP + Orthophosphate + L-Glutamine (R00253, EC 6.3.1.2). Catalysed by glutamine synthetase: H9L05_15985.
L-Citrulline <=> N-(L-Arginino)succinate. ATP + L-Citrulline + L-Aspartate <=> AMP + Diphosphate + N-(L-Arginino)succinate (R01954, EC 6.3.4.5). Catalysed by argininosuccinate synthase: argG (H9L05_12055).
3-Methyl-2-oxobutanoic acid + Acetyl-CoA <=> alpha-Isopropylmalate. alpha-Isopropylmalate + CoA <=> Acetyl-CoA + 3-Methyl-2-oxobutanoic acid + H2O (R01213, EC 2.3.3.13). Catalysed by 2-isopropylmalate synthase: H9L05_15185.
alpha-Isopropylmalate <=> 2-Isopropylmaleate. alpha-Isopropylmalate <=> 2-Isopropylmaleate + H2O (R03968, EC 4.2.1.33). Catalysed by 3-isopropylmalate/(R)-2-methylmalate dehydratase small subunit: leuD (H9L05_15195).
(2R,3S)-3-Isopropylmalate <=> 2-Isopropylmaleate. (2R,3S)-3-Isopropylmalate <=> 2-Isopropylmaleate + H2O (R04001, EC 4.2.1.33). Catalysed by 3-isopropylmalate/(R)-2-methylmalate dehydratase small subunit: leuD.
L-Arogenate <=> L-Phenylalanine. L-Arogenate <=> L-Phenylalanine + H2O + CO2 (R00691, EC 4.2.1.51). Catalysed by prephenate dehydratase: H9L05_06910.
O-Acetyl-L-serine + Hydrogen sulfide <=> L-Cysteine. O-Acetyl-L-serine + Hydrogen sulfide <=> L-Cysteine + Acetate (R00897, EC 2.5.1.47). Catalysed by cysteine synthase: cysK (H9L05_02535).
L-Histidine => Hercynine. L-Histidine + 3 S-Adenosyl-L-methionine + H+ <=> Hercynine + 3 S-Adenosyl-L-homocysteine (R01169, EC 2.1.1.44). Catalysed by L-histidine Nalpha-methyltransferase: H9L05_13610.
trans,trans-Farnesyl diphosphate <=> di-trans,poly-cis-Undecaprenyl diphosphate. trans,trans-Farnesyl diphosphate + 8 Isopentenyl diphosphate <=> di-trans,poly-cis-Undecaprenyl diphosphate + 8 Diphosphate (R06447, EC 2.5.1.31). Catalysed by undecaprenyl diphosphate synthase: H9L05_05000.
